# Cardiolipin Biosynthesis CL(i-15:0/16:0/a-17:0/24:0) (SMP0236025, PW237770)

Organism: Homo sapiens
Category: Metabolite Pathway / Metabolic

## Description
Cardiolipin (CL) is an important component of the inner mitochondrial membrane where it constitutes about 20% of the total lipid composition. It is essential for the optimal function of numerous enzymes that are involved in mitochondrial energy metabolism (Wikipedia). Cardiolipin biosynthesis occurs mainly in the mitochondria, but there also exists an alternative synthesis route for CDP-diacylglycerol that takes place in the endoplasmic reticulum. This second route may supplement this pathway. All membrane-localized enzymes are coloured dark green in the image. First, dihydroxyacetone phosphate (or glycerone phosphate) from glycolysis is used by the cytosolic enzyme glycerol-3-phosphate dehydrogenase [NAD(+)] to synthesize sn-glycerol 3-phosphate. Second, the mitochondrial outer membrane enzyme glycerol-3-phosphate acyltransferase esterifies an acyl-group to the sn-1 position of sn-glycerol 3-phosphate to form 1-acyl-sn-glycerol 3-phosphate (lysophosphatidic acid or LPA). Third, the enzyme 1-acyl-sn-glycerol-3-phosphate acyltransferase converts LPA into phosphatidic acid (PA or 1,2-diacyl-sn-glycerol 3-phosphate) by esterifying an acyl-group to the sn-2 position of the glycerol backbone. PA is then transferred to the inner mitochondrial membrane to continue cardiolipin synthesis. Fourth, magnesium-dependent phosphatidate cytidylyltransferase catalyzes the conversion of PA into CDP-diacylglycerol. Fifth, CDP-diacylglycerol--glycerol-3-phosphate 3-phosphatidyltransferase synthesizes phosphatidylglycerophosphate (PGP). Sixth, phosphatidylglycerophosphatase and protein-tyrosine phosphatase dephosphorylates PGP to form phosphatidylglycerol (PG). Last, cardiolipin synthase catalyzes the synthesis of cardiolipin by transferring a phosphatidyl group from a second CDP-diacylglycerol to PG. It requires a divalent metal cation cofactor.

## Reactions among these elements
1. Dihydroxyacetone phosphate + NADH => Glycerol 3-phosphate + NAD; catalysed by Glycerol-3-phosphate dehydrogenase [NAD(+)], cytoplasmic (GPD1)
2. Isopentadecanoyl-CoA + Glycerol 3-phosphate => Coenzyme A + LysoPA(i-15:0/0:0); catalysed by Glycerol-3-phosphate acyltransferase

## Proteins
Glycerol-3-phosphate dehydrogenase [NAD(+)], cytoplasmic (GPD1, P21695); 1-Acyl-sn-glycerol-3-phosphate acyltransferase epsilon (AGPAT5, Q9NUQ2); Phosphatidate cytidylyltransferase 2 (CDS2, O95674); CDP-diacylglycerol--glycerol-3-phosphate 3-phosphatidyltransferase, mitochondrial (PGS1, Q32NB8); Phosphatidylglycerophosphatase and protein-tyrosine phosphatase 1 (PTPMT1, Q8WUK0); Cardiolipin synthase (CRLS1, Q9UJA2); Glycerol-3-phosphate acyltransferase

## Genes in the diagram
GPAM

## Metabolites
Coenzyme A; Cytidine monophosphate; Cytidine triphosphate; Dihydroxyacetone phosphate; Glycerol 3-phosphate; Hydrogen Ion; Isopentadecanoyl-CoA; LysoPA(i-15:0/0:0); NAD; NADH; PA(i-15:0/16:0); PG(16:0/16:0); Phosphate; Pyrophosphate; Water

## References
PMID 16678169, PMID 21173190, PMID 22409430, PMID 18238778, PMID 16460752, PMID 24549054, PMID 7772607, PMID 14702039, PMID 17974005